Fructose and mannose metabolism in Yarrowia lipolytica
Subsystem of Genome-scale model of Yarrowia lipolytica W29 (yhong075-sketch/iyali26_gem), a genome-scale metabolic model of Yarrowia lipolytica. It holds 12 reactions and 11 genes.

1. D-fructose 1-phosphate D-glyceraldehyde-3-phosphate-lyase, EC 4.1.2.13, 4.1.2.19
   D-fructose 1-phosphate <=> D-glyceraldehyde + dihydroxyacetone phosphate + 2 H+_p+1  (cytoplasm)
   Genes: COBRAProtein267

2. fructose-2,6-bisphosphate 2-phosphatase, EC 3.1.3.46
   H2O + beta-D-fructose 2,6-bisphosphate + 2 H+_p+1 => phosphate + D-fructose 6-phosphate  (cytoplasm)
   Genes: YALI1_E20885g

3. 6-phosphofructo-2-kinase, EC 2.7.1.105
   ATP + D-fructose 6-phosphate => 2 H+_p+1 + ADP + beta-D-fructose 2,6-bisphosphate  (cytoplasm)
   Genes: YALI1_F35542g or YALI1_D26610g

4. mannose-6-phosphate isomerase, EC 5.3.1.8
   D-mannose 6-phosphate <=> D-fructose 6-phosphate + 2 H+_p+1  (cytoplasm)
   Genes: YALI1_B23834g

5. mannitol dehydrogenase, EC 1.1.1.138
   NADP(+)_C21H28N7O17P3 + D-mannitol <=> H+_p+1 + NADPH + D-fructose  (cytoplasm)
   Genes: COBRAProtein951

6. hexokinase (D-fructose:ATP), EC 2.7.1.1, 2.7.1.4
   ATP + D-fructose => 2 H+_p+1 + ADP + D-fructose 6-phosphate  (cytoplasm)
   Genes: COBRAProtein414

7. D-sorbitol dehydrogenase (D-fructose producing), EC 1.1.1.14
   NAD + D-glucitol => NADH + D-fructose  (cytoplasm)
   Genes: COBRAProtein140

8. hexokinase (D-mannose:ATP), EC 2.7.1.1, 2.7.1.2, 2.7.1.4, 2.7.1.60, 2.7.1.55, 2.7.1.7
   ATP + D-mannose => ADP + D-mannose 6-phosphate  (cytoplasm)
   Genes: COBRAProtein414

9. phosphomannomutase, EC 5.4.2.8
   D-mannose 1-phosphate <=> D-mannose 6-phosphate  (cytoplasm)
   Genes: YALI1_D16290g

10. L-sorbitol dehydrogenase (L-sorbose-producing), EC 1.1.1.289
   NAD + L-glucitol => NADH + L-sorbose  (cytoplasm)
   Genes: COBRAProtein140

11. mannose-1-phosphate guanylyltransferase, EC 2.7.7.13
   GTP + D-mannose 1-phosphate => 2 H+_p+1 + diphosphate + GDP-alpha-D-mannose  (cytoplasm)
   Genes: COBRAProtein485 or COBRAProtein486

12. Dihydroxyacetone kinase, EC 2.7.1.29
   ATP + Dihydroxy-Acetone => 2 H+_p+1 + ADP + dihydroxyacetone phosphate  (cytoplasm)

Genes: YALI1_F35542g, YALI1_D26610g, COBRAProtein267, COBRAProtein140, YALI1_E20885g, COBRAProtein414, COBRAProtein485, COBRAProtein486, YALI1_B23834g, YALI1_D16290g, COBRAProtein951